AGORA2 Peptoniphilus coxii DNF00729: Vitamin B2 metabolism
Organism: Peptoniphilus coxii DNF00729
10 reactions and 8 genes.
Reactions are grouped by the subsystem they have in other AGORA2 strains.

reaction | equation | compartment | EC | gene rule | PMID
DB4PS: 3,4-Dihydroxy-2-butanone-4-phosphate synthase | D-ribulose 5-phosphate(2-) => 3,4-dihydroxy-2-butanone 4-phosphate + Formate + H+ | cytoplasm | 4.1.99.12 | HMPREF1863_RS03775 and HMPREF1863_RS03775 | -
RBFSa: riboflavin synthase | 4-(1-D-Ribitylamino)-5-aminouracil + 3,4-dihydroxy-2-butanone 4-phosphate => 6,7-Dimethyl-8-(1-D-ribityl)lumazine + 2 H2O + phosphate | cytoplasm | 2.5.1.9 | HMPREF1863_RS03770 | -
RBFSb: riboflavin synthase | 2 6,7-Dimethyl-8-(1-D-ribityl)lumazine => 4-(1-D-Ribitylamino)-5-aminouracil + Riboflavin | cytoplasm | 2.5.1.9 | HMPREF1863_RS03780 | -
RBFK: Riboflavin Kinase | ATP + Riboflavin => ADP + FMN + H+ | cytoplasm | 2.7.1.26 | HMPREF1863_RS07290 and HMPREF1863_RS07290 | -
FMNAT: FMN Adenylyltransferase | ATP + FMN + H+ => FAD + Diphosphate | cytoplasm | 2.7.7.2 | HMPREF1863_RS07290 and HMPREF1863_RS07290 | -
GTPCII: GTP cyclohydrolase II | GTP + 3 H2O => 2,5-Diamino-6-hydroxy-4-(5-phosphoribosylamino)-pyrimidine + Formate + 2 H+ + Diphosphate | cytoplasm | 3.5.4.25 | HMPREF1863_RS03775 | -
DHPPDA: diaminohydroxyphosphoribosylaminopyrimidine deaminase | 2,5-Diamino-6-hydroxy-4-(5-phosphoribosylamino)-pyrimidine + H2O + H+ => 5-Amino-6-(5-phosphoribosylamino)uracil + Ammonium | cytoplasm | 3.5.4.26 | HMPREF1863_RS03785 and HMPREF1863_RS03785 | -
APRAUR: 5-amino-6-(5-phosphoribosylamino)uracil reductase | 5-Amino-6-(5-phosphoribosylamino)uracil + H+ + NADPH => 5-Amino-6-(5-phosphoribitylamino)uracil + NADP+ | cytoplasm | 1.1.1.193 | HMPREF1863_RS03785 | -
GTPDPK: GTP diphosphokinase | ATP + GTP => AMP + Guanosine 3-diphosphate 5-triphosphate + H+ | cytoplasm | 2.7.6.5 | HMPREF1863_RS07050 or HMPREF1863_RS08395 | -
NTD5_a: 5-Nucleotidase (dTMP) | H2O + NMN => phosphate + N-Ribosylnicotinamide | cytoplasm | 3.1.3.35, 3.1.3.5, 3.1.3.89 | HMPREF1863_RS06175 | -